Path2Models BMID000000142462: Tropane, piperidine and pyridine alkaloid biosynthesis
Organism: Methanomethylovorans hollandica (strain DSM 15978 / NBRC 107637 / DMS1)
2 reactions and 3 genes.
The model assigns no subsystems; reactions are grouped by the KEGG pathway of their KEGG reaction, so a group may be only a fragment of its pathway. Arrows are two-way because the pipeline did not curate directions.

reaction | equation | compartment | EC | gene rule | PMID
L-Phenylalanine:2-oxoglutarate aminotransferase | 2-oxoglutarate + L-phenylalanine ⇌ keto-phenylpyruvate + L-glutamate | intracellular | 2.6.1.1, 2.6.1.24, 2.6.1.42, 2.6.1.5, 2.6.1.57, 2.6.1.58, 2.6.1.60, 2.6.1.7, 2.6.1.9 | hisC or METHO_RS00990 or METHO_RS04450 | -
L-phenylalanine:pyruvate aminotransferase | pyruvate + L-phenylalanine ⇌ keto-phenylpyruvate + L-alanine zwitterion | intracellular | 2.6.1.58 | METHO_RS00990 or hisC or METHO_RS04450 | -